A KEGG organism pathway
Organism: Marinobacter shengliensis (Prokaryotes > Bacteria > other Gammaproteobacteria > Marinobacter)
The steps and any description are KEGG's general ones. This genome's genes are matched to them by orthology.

Reaction sequence 1:
Step 1: D-Fructose 6-phosphate => D-Glucosamine 6-phosphate. L-Glutamine + D-Fructose 6-phosphate <=> L-Glutamate + D-Glucosamine 6-phosphate (R00768, EC 2.6.1.16). Catalysed by glutamine---fructose-6-phosphate transaminase (isomerizing): glmS (MAALD49_38870).
Step 2: D-Glucosamine 6-phosphate => alpha-D-Glucosamine 1-phosphate. alpha-D-Glucosamine 1-phosphate <=> D-Glucosamine 6-phosphate (R02060, EC 5.4.2.10). Catalysed by phosphoglucosamine mutase: glmM (MAALD49_33100).
Step 3: alpha-D-Glucosamine 1-phosphate => N-Acetyl-alpha-D-glucosamine 1-phosphate. Acetyl-CoA + alpha-D-Glucosamine 1-phosphate <=> CoA + N-Acetyl-alpha-D-glucosamine 1-phosphate (R05332, EC 2.3.1.157). Catalysed by bifunctional UDP-N-acetylglucosamine pyrophosphorylase / glucosamine-1-phosphate N-acetyltransferase: glmU (MAALD49_38880).
Step 4: N-Acetyl-alpha-D-glucosamine 1-phosphate => UDP-N-acetyl-alpha-D-glucosamine. UTP + N-Acetyl-alpha-D-glucosamine 1-phosphate <=> Diphosphate + UDP-N-acetyl-alpha-D-glucosamine (R00416, EC 2.7.7.23). Catalysed by bifunctional UDP-N-acetylglucosamine pyrophosphorylase / glucosamine-1-phosphate N-acetyltransferase: glmU.
Step 5: UDP-N-acetyl-alpha-D-glucosamine => UDP-N-acetyl-3-(1-carboxyvinyl)-D-glucosamine. Phosphoenolpyruvate + UDP-N-acetyl-alpha-D-glucosamine <=> UDP-N-acetyl-3-(1-carboxyvinyl)-D-glucosamine + Orthophosphate (R00660, EC 2.5.1.7). Catalysed by UDP-N-acetylglucosamine 1-carboxyvinyltransferase: murA (MAALD49_25830), murA (MAALD49_26800).
Step 6: UDP-N-acetyl-3-(1-carboxyvinyl)-D-glucosamine => UDP-N-acetylmuramate. UDP-N-acetylmuramate + NAD+ <=> UDP-N-acetyl-3-(1-carboxyvinyl)-D-glucosamine + NADH + H+ (R03191, EC 1.3.1.98). Catalysed by UDP-N-acetylmuramate dehydrogenase: murB (MAALD49_17490), murB1 (MAALD49_25820). Alternatively: UDP-N-acetylmuramate + NADP+ <=> UDP-N-acetyl-3-(1-carboxyvinyl)-D-glucosamine + NADPH + H+ (R03192, EC 1.3.1.98). Catalysed by UDP-N-acetylmuramate dehydrogenase: murB, murB1.

Reaction sequence 2:
Step 1: Sedoheptulose 7-phosphate <=> D-glycero-beta-D-manno-Heptose 7-phosphate (R05645, EC 5.3.1.28). Catalysed by D-sedoheptulose 7-phosphate isomerase: gmhA (MAALD49_07740), gmhA (MAALD49_08830).
Step 2: D-glycero-beta-D-manno-Heptose 7-phosphate => D-glycero-beta-D-manno-Heptose 1,7-bisphosphate. ATP + D-glycero-beta-D-manno-Heptose 7-phosphate <=> ADP + D-glycero-beta-D-manno-Heptose 1,7-bisphosphate (R05646, EC 2.7.1.167). Catalysed by D-beta-D-heptose 7-phosphate kinase / D-beta-D-heptose 1-phosphate adenosyltransferase: hldE (MAALD49_07730).
Step 3: D-glycero-beta-D-manno-Heptose 1,7-bisphosphate => D-glycero-beta-D-manno-Heptose 1-phosphate. D-glycero-beta-D-manno-Heptose 1,7-bisphosphate + H2O <=> D-glycero-beta-D-manno-Heptose 1-phosphate + Orthophosphate (R05647, EC 3.1.3.82). Catalysed by D-glycero-D-manno-heptose 1,7-bisphosphate phosphatase: gmhB (MAALD49_07710).
Step 4: D-glycero-beta-D-manno-Heptose 1-phosphate => ADP-D-glycero-beta-D-manno-heptose. ATP + D-glycero-beta-D-manno-Heptose 1-phosphate <=> Diphosphate + ADP-D-glycero-beta-D-manno-heptose (R05644, EC 2.7.7.70). Catalysed by D-beta-D-heptose 7-phosphate kinase / D-beta-D-heptose 1-phosphate adenosyltransferase: hldE.
Step 5: ADP-D-glycero-beta-D-manno-heptose <=> ADP-L-glycero-beta-D-manno-heptose (R05176, EC 5.1.3.20). Catalysed by ADP-L-glycero-D-manno-heptose 6-epimerase: hldD (MAALD49_07750).

Reaction sequence 3:
Step 1: D-Ribulose 5-phosphate => D-Arabinose 5-phosphate. D-Arabinose 5-phosphate <=> D-Ribulose 5-phosphate (R01530, EC 5.3.1.13). Catalysed by arabinose-5-phosphate isomerase: kdsD (MAALD49_26870).
Step 2: D-Arabinose 5-phosphate => 3-Deoxy-D-manno-octulosonate 8-phosphate. 3-Deoxy-D-manno-octulosonate 8-phosphate + Orthophosphate <=> Phosphoenolpyruvate + D-Arabinose 5-phosphate + H2O (R03254, EC 2.5.1.55). Catalysed by 2-dehydro-3-deoxyphosphooctonate aldolase (KDO 8-P synthase): kdsA (MAALD49_24040).
Step 3: 3-Deoxy-D-manno-octulosonate 8-phosphate => 3-Deoxy-D-manno-octulosonate. 3-Deoxy-D-manno-octulosonate 8-phosphate + H2O <=> 3-Deoxy-D-manno-octulosonate + Orthophosphate (R03350, EC 3.1.3.45). Catalysed by 3-deoxy-D-manno-octulosonate 8-phosphate phosphatase (KDO 8-P phosphatase): MAALD49_26880.
Step 4: 3-Deoxy-D-manno-octulosonate => CMP-3-deoxy-D-manno-octulosonate. CTP + 3-Deoxy-D-manno-octulosonate <=> Diphosphate + CMP-3-deoxy-D-manno-octulosonate (R03351, EC 2.7.7.38). Catalysed by 3-deoxy-manno-octulosonate cytidylyltransferase (CMP-KDO synthetase): kdsB (MAALD49_17470).

Reaction sequence 4:
Step 1: 1,6-Anhydro-N-acetyl-beta-muramate => N-Acetylmuramic acid 6-phosphate. ATP + 1,6-Anhydro-N-acetyl-beta-muramate + H2O <=> ADP + N-Acetylmuramic acid 6-phosphate (R12755, EC 2.7.1.170). Catalysed by anhydro-N-acetylmuramic acid kinase: anmK (MAALD49_06730).
Step 2: N-Acetylmuramic acid 6-phosphate => N-Acetylmuramate. N-Acetylmuramic acid 6-phosphate + H2O <=> N-Acetylmuramate + Orthophosphate (R11785, EC 3.1.3.105). Catalysed by N-acetyl-D-muramate 6-phosphate phosphatase: MAALD49_24490.
Step 3: N-Acetylmuramate => N-Acetylmuramic acid alpha-1-phosphate. N-Acetylmuramate + ATP <=> N-Acetylmuramic acid alpha-1-phosphate + ADP (R11024, EC 2.7.1.221). Catalysed by N-acetylmuramate 1-kinase: MAALD49_34930.
Step 4: N-Acetylmuramic acid alpha-1-phosphate => UDP-N-acetylmuramate. N-Acetylmuramic acid alpha-1-phosphate + UTP <=> UDP-N-acetylmuramate + Diphosphate (R11025, EC 2.7.7.99). Catalysed by N-acetyl-alpha-D-muramate 1-phosphate uridylyltransferase: MAALD49_34940.

Reaction sequence 5:
Step 1: alpha-D-Glucose => alpha-D-Glucose 6-phosphate. ATP + alpha-D-Glucose <=> ADP + alpha-D-Glucose 6-phosphate (R01786, EC 2.7.1.2). Catalysed by glucokinase: glk (MAALD49_15960).
Step 2: alpha-D-Glucose 6-phosphate => D-Glucose 1-phosphate. D-Glucose 1-phosphate <=> alpha-D-Glucose 6-phosphate (R00959, EC 5.4.2.2). Catalysed by phosphomannomutase / phosphoglucomutase: MAALD49_35430.
Step 3: D-Glucose 1-phosphate => UDP-glucose. UTP + D-Glucose 1-phosphate <=> Diphosphate + UDP-glucose (R00289, EC 2.7.7.9). Catalysed by UTP--glucose-1-phosphate uridylyltransferase: galU (MAALD49_18000).

Reaction sequence 6:
Step 1: UDP-glucose => UDP-glucuronate. UDP-glucose + H2O + 2 NAD+ <=> UDP-glucuronate + 2 NADH + 2 H+ (R00286, EC 1.1.1.22). Catalysed by UDPglucose 6-dehydrogenase: MAALD49_17610.
Step 2: UDP-glucuronate <=> UDP-D-galacturonate (R01385, EC 5.1.3.6). Catalysed by UDP-glucuronate 4-epimerase: uge (MAALD49_17840).

Reaction sequence 7:
Step 1: UDP-N-acetyl-alpha-D-glucosamine <=> UDP-N-acetyl-D-mannosamine (R00420, EC 5.1.3.14). Catalysed by UDP-N-acetylglucosamine 2-epimerase (non-hydrolysing): wecB (MAALD49_25740).
Step 2: UDP-N-acetyl-D-mannosamine => UDP-N-acetyl-D-mannosaminouronate. UDP-N-acetyl-D-mannosamine + 2 NAD+ + H2O <=> UDP-N-acetyl-D-mannosaminouronate + 2 NADH + 2 H+ (R03317, EC 1.1.1.336). Catalysed by UDP-N-acetyl-D-mannosaminuronic acid dehydrogenase: wecC (MAALD49_25750).

Reaction sequence 8 (genes listed for only part of it):
Step 1: Sedoheptulose 7-phosphate <=> D-glycero-alpha-D-manno-Heptose 7-phosphate (R09769, EC 5.3.1.28). Catalysed by D-sedoheptulose 7-phosphate isomerase: gmhA.
Step 2: D-glycero-alpha-D-manno-Heptose 7-phosphate => D-glycero-alpha-D-manno-Heptose 1,7-bisphosphate. Reaction R09770. No gene is listed for this step.
Step 3: D-glycero-alpha-D-manno-Heptose 1,7-bisphosphate => D-glycero-alpha-D-manno-Heptose 1-phosphate. D-glycero-alpha-D-manno-Heptose 1,7-bisphosphate + H2O <=> D-glycero-alpha-D-manno-Heptose 1-phosphate + Orthophosphate (R09771, EC 3.1.3.83). Catalysed by D-glycero-D-manno-heptose 1,7-bisphosphate phosphatase: gmhB.
Step 4: D-glycero-alpha-D-manno-Heptose 1-phosphate => GDP-D-glycero-alpha-D-manno-heptose. Reaction R09772. No gene is listed for this step.

Reaction sequence 9 (genes listed for only part of it):
Step 1: UDP-N-acetyl-alpha-D-glucosamine => UDP-N-acetyl-2-amino-2-deoxy-D-glucuronate. UDP-N-acetyl-alpha-D-glucosamine + 2 NAD+ + H2O <=> UDP-N-acetyl-2-amino-2-deoxy-D-glucuronate + 2 NADH + 2 H+ (R00421, EC 1.1.1.136). Catalysed by UDP-N-acetyl-D-glucosamine/UDP-N-acetyl-D-galactosamine dehydrogenase: wbpO (MAALD49_25510).
Step 2: UDP-N-acetyl-2-amino-2-deoxy-D-glucuronate <=> UDP-N-acetyl-D-galactosaminuronic acid. Reaction R08706. No gene is listed for this step.
Step 3: From the substrate of step 1: UDP-N-acetyl-alpha-D-glucosamine <=> UDP-N-acetyl-D-galactosamine. Reaction R00418. No gene is listed for this step.
Step 4: UDP-N-acetyl-D-galactosamine => UDP-N-acetyl-D-galactosaminuronic acid. UDP-N-acetyl-D-galactosamine + 2 NAD+ + H2O <=> UDP-N-acetyl-D-galactosaminuronic acid + 2 NADH + 2 H+ (R06894, EC 1.1.1.-). Catalysed by UDP-N-acetyl-D-glucosamine/UDP-N-acetyl-D-galactosamine dehydrogenase: wbpO.

Reaction sequence 10 (genes listed for only part of it):
Step 1: D-Mannose => D-Mannose 6-phosphate. Reaction R01326. No gene is listed for this step.
Step 2: D-Mannose 6-phosphate <=> D-Mannose 1-phosphate (R01818, EC 5.4.2.8). Catalysed by phosphomannomutase: MAALD49_05080; phosphomannomutase / phosphoglucomutase: MAALD49_35430.
Step 3: D-Mannose 1-phosphate => GDP-mannose. GTP + D-Mannose 1-phosphate <=> Diphosphate + GDP-mannose (R00885, EC 2.7.7.13). Catalysed by mannose-1-phosphate guanylyltransferase: cpsB (MAALD49_07810).

Further reactions:
* UDP-N-acetyl-alpha-D-glucosamine => UDP-2-acetamido-4-dehydro-2,6-dideoxyglucose. UDP-N-acetyl-alpha-D-glucosamine <=> UDP-2-acetamido-4-dehydro-2,6-dideoxyglucose + H2O (R10266, EC 4.2.1.135). Catalysed by UDP-N-acetylglucosamine 4,6-dehydratase: wbfY (MAALD49_25580).
* CDP-4-dehydro-6-deoxy-D-glucose => CDP-4-dehydro-3,6-dideoxy-D-glucose. CDP-4-dehydro-3,6-dideoxy-D-glucose + NAD+ + H2O <=> CDP-4-dehydro-6-deoxy-D-glucose + NADH + H+ (R03391, EC 1.17.1.1). Catalysed by CDP-4-dehydro-6-deoxyglucose reductase, E3: MAALD49_05440.
* CDP-4-dehydro-6-deoxy-D-glucose => CDP-4-dehydro-3,6-dideoxy-D-glucose. CDP-4-dehydro-3,6-dideoxy-D-glucose + NADP+ + H2O <=> CDP-4-dehydro-6-deoxy-D-glucose + NADPH + H+ (R03392, EC 1.17.1.1). Catalysed by CDP-4-dehydro-6-deoxyglucose reductase, E3: MAALD49_05440.
* dTDP-4-dehydro-beta-L-rhamnose => dTDP-L-rhamnose. dTDP-L-rhamnose + NADP+ <=> dTDP-4-dehydro-beta-L-rhamnose + NADPH + H+ (R02777, EC 1.1.1.133). Catalysed by dTDP-4-dehydrorhamnose reductase: MAALD49_09660.
* UDP-glucose <=> UDP-alpha-D-galactose (R00291, EC 5.1.3.2). Catalysed by UDP-glucose 4-epimerase: galE (MAALD49_17600), MAALD49_18440.
* D-Glucose 1-phosphate => ADP-glucose. ATP + D-Glucose 1-phosphate <=> Diphosphate + ADP-glucose (R00948, EC 2.7.7.27). Catalysed by glucose-1-phosphate adenylyltransferase: glgC (MAALD49_20120).
* alpha-D-Glucose 6-phosphate <=> D-Fructose 6-phosphate (R13199, EC 5.3.1.9). Catalysed by glucose-6-phosphate isomerase: pgi (MAALD49_06430).
* N-Acetyl-D-glucosamine => N-Acetyl-alpha-D-glucosamine 1-phosphate. N-Acetyl-D-glucosamine + ATP <=> N-Acetyl-alpha-D-glucosamine 1-phosphate + ADP (R08968, EC 2.7.1.162, 2.7.1.-). Catalysed by N-acetylmuramate 1-kinase: MAALD49_34930.
* D-Fructose => D-Fructose 6-phosphate. ATP + D-Fructose <=> ADP + D-Fructose 6-phosphate (R00760, EC 2.7.1.4). Catalysed by fructokinase: MAALD49_17870.

The pathway described above: Biosynthesis of nucleotide sugars - Marinobacter shengliensis
KEGG pathway mshe01250
Class: Pathway map

Modules complete in this genome:
* CMP-KDO biosynthesis, ribulose-5P => CMP-KDO (M00063)
* ADP-LDmanHep biosynthesis, sedoheptulose-7P => ADP-LDmanHep (M00064)
* UDP-Glc biosynthesis, Glc => UDP-Glc (M00549)
* UDP-GlcNAc biosynthesis, prokaryotes, Fru-6P => UDP-GlcNAc (M00909)
* UDP-MurNAc biosynthesis, Fru-6P => UDP-MurNAc (M00995)
* UDP-GlcA/GalA biosynthesis, UDP-Glc => UDP-GlcA => UDP-GalA (M00999)
* UDP-ManNAcA biosynthesis, UDP-GlcNAc => UDP-ManNAcA (M01014)
* UDP-MurNAc biosynthesis, anhMurNAc => UDP-MurNAc (M00996)
